A KEGG organism pathway
Organism: Streptomyces noursei ATCC 11455 (Prokaryotes > Bacteria > Actinomycetota > Streptomyces)
Projected from a reference pathway through KEGG orthologs, so not all of it need apply to this organism.

## Reaction sequence 1
Step 1: D-Glucose 1-phosphate => dTDP-glucose. dTTP + D-Glucose 1-phosphate <=> Diphosphate + dTDP-glucose (R02328, EC 2.7.7.24). Catalysed by glucose-1-phosphate thymidylyltransferase: strD (SNOUR_06870), rmlA (SNOUR_10135).
Step 2: dTDP-glucose => dTDP-4-oxo-6-deoxy-D-glucose. dTDP-glucose <=> dTDP-4-oxo-6-deoxy-D-glucose + H2O (R06513, EC 4.2.1.46). Catalysed by dTDP-glucose 4,6-dehydratase: SNOUR_06875, SNOUR_10140, rmlB (SNOUR_10160).
Step 3: dTDP-4-oxo-6-deoxy-D-glucose <=> dTDP-4-dehydro-beta-L-rhamnose (R06514, EC 5.1.3.13). Catalysed by dTDP-4-dehydrorhamnose 3,5-epimerase: SNOUR_37180.
Step 4: dTDP-4-dehydro-beta-L-rhamnose => dTDP-L-rhamnose. dTDP-L-rhamnose + NADP+ <=> dTDP-4-dehydro-beta-L-rhamnose + NADPH + H+ (R02777, EC 1.1.1.133). Catalysed by dTDP-4-dehydrorhamnose reductase: SNOUR_09470.

## Further reactions
D-Glucose 6-phosphate <=> 1D-myo-Inositol 3-phosphate (R07324, EC 5.5.1.4). Catalysed by myo-inositol-1-phosphate synthase: ino1 (SNOUR_21130).
1D-myo-Inositol 3-phosphate => myo-Inositol. 1D-myo-Inositol 3-phosphate + H2O <=> myo-Inositol + Orthophosphate (R01187, EC 3.1.3.25). Catalysed by myo-inositol-1(or 4)-monophosphatase: SNOUR_12380.
myo-Inositol => 2,4,6/3,5-Pentahydroxycyclohexanone. myo-Inositol + NAD+ <=> 2,4,6/3,5-Pentahydroxycyclohexanone + NADH + H+ (R01183, EC 1.1.1.18). Catalysed by myo-inositol 2-dehydrogenase / D-chiro-inositol 1-dehydrogenase: SNOUR_26650, iolG (SNOUR_26680).
D-Glucose => D-Glucose 6-phosphate. ATP + D-Glucose <=> ADP + D-Glucose 6-phosphate (R00299, EC 2.7.1.2). Catalysed by glucokinase: SNOUR_11000, SNOUR_18075, glkA (SNOUR_29725), SNOUR_33410.

## Compounds on the reference map, across all species
D-Glucose; D-Glucose 6-phosphate; D-Glucose 1-phosphate; myo-Inositol; Streptomycin; dTDP-4-dehydro-beta-L-rhamnose; 2,4,6/3,5-Pentahydroxycyclohexanone; dTDP-glucose; Streptidine 6-phosphate; Streptomycin 6-phosphate; 1-Amino-1-deoxy-scyllo-inositol; Dihydrostreptomycin 6-phosphate; 1-Amino-1-deoxy-scyllo-inositol 4-phosphate; 1-Guanidino-1-deoxy-scyllo-inositol 4-phosphate; 1D-1-Guanidino-3-amino-1,3-dideoxy-scyllo-inositol; dTDP-L-rhamnose; dTDP-L-dihydrostreptose; 1D-myo-Inositol 3-phosphate; 1-Guanidino-1-deoxy-scyllo-inositol; 1D-1-Guanidino-1-deoxy-3-dehydro-scyllo-inositol; O-(1->4)-alpha-L-Dihydrostreptosyl-streptidine 6-phosphate; NDP-N-methyl-L-glucosamine; N1-Amidinostreptamine 6-phosphate; dTDP-4-oxo-6-deoxy-D-glucose

Name of this pathway: Streptomycin biosynthesis - Streptomyces noursei ATCC 11455
KEGG pathway snr00521
Class: Metabolism > Biosynthesis of other secondary metabolites

Streptomycin is an aminocyclitol-aminoglycoside antibiotic produced by Streptomyces griseus. Streptomycin consists of aminocyclitol (streptidine), 6-deoxyhexose (streptose), and N-methyl-L-glucosamine moieties, which are formed by independent biosynthetic pathways. All of the moieties are derived from D-glucose. The streptidine moiety is synthesized via myo-inositol, which is then oxidized at C-1 and transaminated to give scyllo-inosamine. After phosphorylation, the compound is transamidinated by arginine. The same procedure is repeated at the C-3 position. The streptose moiety is made from D-glucose via a dTDP-glucose pathway. The exact biosynthetic route for the N-methyl-L-glucosamine moiety is unknown, though the biosynthetic gene cluster have been proposed.

## Modules complete in this genome
dTDP-L-Rha biosynthesis, Glc-1P => dTDP-L-Rha (M00793)

## Related pathways
Polyketide sugar unit biosynthesis
